iZ_1308 (pascalaldo/bigg_models_data): Membrane Lipid Metabolism
Organism: an organism or community that the file does not name
49 reactions and 14 genes.
The model file names no subsystems; reactions are grouped by the subsystem or pathway that their identifiers have in BiGG, VMH, KEGG or MetaCyc, so a group may be only a fragment of its pathway.

1. acyl-CoA dehydrogenase (butanoyl-CoA), EC 1.3.3.6, 1.3.8.1, 1.3.8.7
   Butanoyl-CoA + FAD ⇌ Crotonoyl-CoA + FADH2  (cytosol)
   Genes: Z0278

2. 3-hydroxyacyl-CoA dehydratase (3-hydroxybutanoyl-CoA), EC 4.2.1.150, 4.2.1.17, 4.2.1.55
   (S)-3-Hydroxybutanoyl-CoA ⇌ Crotonoyl-CoA + H2O  (cytosol)
   Genes: Z5367 or Z3604

3. acyl-CoA dehydrogenase (hexanoyl-CoA), EC 1.3.99.3
   FAD + Hexanoyl-CoA (n-C6:0CoA) ⇌ FADH2 + trans-Hex-2-enoyl-CoA  (cytosol)
   Genes: Z0278

4. 3-hydroxyacyl-CoA dehydratase (3-hydroxyhexanoyl-CoA), EC 4.2.1.17, 4.2.1.74
   (S)-3-Hydroxyhexanoyl-CoA ⇌ H2O + trans-Hex-2-enoyl-CoA  (cytosol)
   Genes: Z5367 or Z3604

5. acyl-CoA dehydrogenase (octanoyl-CoA), EC 1.3.3.6, 1.3.8.7, 1.3.8.8
   FAD + Octanoyl-CoA (n-C8:0CoA) ⇌ FADH2 + trans-Oct-2-enoyl-CoA  (cytosol)
   Genes: Z0278

6. 3-hydroxyacyl-CoA dehydratase (3-hydroxyoctanoyl-CoA), EC 4.2.1.17, 4.2.1.74
   (S)-3-Hydroxyoctanoyl-CoA ⇌ H2O + trans-Oct-2-enoyl-CoA  (cytosol)
   Genes: Z5367 or Z3604

7. acyl-CoA dehydrogenase (decanoyl-CoA), EC 1.3.99.3
   Decanoyl-CoA (n-C10:0CoA) + FAD ⇌ trans-Dec-2-enoyl-CoA + FADH2  (cytosol)
   Genes: Z0278

8. 3-hydroxyacyl-CoA dehydratase (3-hydroxydecanoyl-CoA), EC 4.2.1.17, 4.2.1.74
   (S)-3-Hydroxydecanoyl-CoA ⇌ trans-Dec-2-enoyl-CoA + H2O  (cytosol)
   Genes: Z5367 or Z3604

9. acyl-CoA dehydrogenase (dodecanoyl-CoA), EC 1.3.3.6, 1.3.8.7, 1.3.8.8
   Dodecanoyl-CoA (n-C12:0CoA) + FAD ⇌ trans-Dodec-2-enoyl-CoA + FADH2  (cytosol)
   Genes: Z0278

10. 3-hydroxyacyl-CoA dehydratase (3-hydroxydodecanoyl-CoA), EC 4.2.1.17, 4.2.1.74
   (S)-3-Hydroxydodecanoyl-CoA ⇌ trans-Dodec-2-enoyl-CoA + H2O  (cytosol)
   Genes: Z5367 or Z3604

11. acyl-CoA dehydrogenase (tetradecanoyl-CoA), EC 1.3.3.6, 1.3.8.7, 1.3.8.8
   FAD + Tetradecanoyl-CoA (n-C14:0CoA) ⇌ FADH2 + trans-Tetradec-2-enoyl-CoA  (cytosol)
   Genes: Z0278

12. 3-cis-2-trans-enoyl-CoA isomerase, EC 5.3.3.8
   Tetradecenoyl-CoA (n-C14:1CoA) ⇌ trans-Tetradec-2-enoyl-CoA  (cytosol)
   Genes: Z5367

13. 3-hydroxyacyl-CoA dehydratase (3-hydroxytetradecanoyl-CoA), EC 4.2.1.17, 4.2.1.74
   (S)-3-Hydroxytetradecanoyl-CoA ⇌ H2O + trans-Tetradec-2-enoyl-CoA  (cytosol)
   Genes: Z5367 or Z3604

14. acyl-CoA dehydrogenase (octadecanoyl-CoA)
   FAD + Stearoyl-CoA (n-C18:0CoA) ⇌ FADH2 + trans-Octadec-2-enoyl-CoA  (cytosol)
   Genes: Z0278

15. 3-cis-2-trans-enoyl-CoA isomerase, EC 5.3.3.8
   Octadecenoyl-CoA (n-C18:1CoA) ⇌ trans-Octadec-2-enoyl-CoA  (cytosol)
   Genes: Z5367

16. 3-hydroxyacyl-CoA dehydratase (3-hydroxyoctadecanoyl-CoA), EC 4.2.1.134, 4.2.1.17
   (S)-3-Hydroxyoctadecanoyl-CoA ⇌ H2O + trans-Octadec-2-enoyl-CoA  (cytosol)
   Genes: Z5367 or Z3604

17. 3-cis-2-trans-enoyl-CoA isomerase, EC 5.3.3.8
   Hexadecenoyl-CoA (n-C16:1CoA) ⇌ trans-Hexadec-2-enoyl-CoA  (cytosol)
   Genes: Z5367

18. acyl-CoA dehydrogenase (hexadecanoyl-CoA), EC 1.3.3.6, 1.3.8.7, 1.3.8.8
   FAD + Palmitoyl-CoA (n-C16:0CoA) ⇌ FADH2 + trans-Hexadec-2-enoyl-CoA  (cytosol)
   Genes: Z0278

19. 3-hydroxyacyl-CoA dehydratase (3-hydroxyhexadecanoyl-CoA), EC 4.2.1.17, 4.2.1.74
   (S)-3-Hydroxyhexadecanoyl-CoA ⇌ H2O + trans-Hexadec-2-enoyl-CoA  (cytosol)
   Genes: Z5367 or Z3604

20. acetyl-CoA C-acetyltransferase, EC 2.3.1.9
   2 Acetyl-CoA ⇌ Acetoacetyl-CoA + CoA  (cytosol)
   Genes: Z3605 or Z5366

21. 3-hydroxyacyl-CoA dehydrogenase (acetoacetyl-CoA), EC 1.1.1.35
   Acetoacetyl-CoA + H+ + NADH ⇌ (S)-3-Hydroxybutanoyl-CoA + NAD+  (cytosol)
   Genes: Z5367 or Z3604

22. 3 hydroxyacyl CoA dehydrogenase acetoacetyl CoA, EC 1.1.1.35
   (S)-3-Hydroxybutanoyl-CoA + NAD+ → Acetoacetyl-CoA + H+ + NADH  (cytosol)
   Genes: Z5367 or Z3604

23. acetyl-CoA C-acyltransferase (butanoyl-CoA) (r), EC 2.3.1.16, 2.3.1.9
   Acetyl-CoA + Butanoyl-CoA ⇌ 3-Oxohexanoyl-CoA + CoA  (cytosol)
   Genes: Z3605 or Z5366

24. 3-hydroxyacyl-CoA dehydrogenase (3-oxohexanoyl-CoA), EC 1.1.1.211, 1.1.1.35
   3-Oxohexanoyl-CoA + H+ + NADH ⇌ (S)-3-Hydroxyhexanoyl-CoA + NAD+  (cytosol)
   Genes: Z5367 or Z3604

25. 3 hydroxyacyl CoA dehydrogenase 3 oxohexanoyl CoA, EC 1.1.1.211, 1.1.1.35
   (S)-3-Hydroxyhexanoyl-CoA + NAD+ → 3-Oxohexanoyl-CoA + H+ + NADH  (cytosol)
   Genes: Z5367 or Z3604

26. acetyl-CoA C-acyltransferase (hexanoyl-CoA) (r), EC 2.3.1.9
   Acetyl-CoA + Hexanoyl-CoA (n-C6:0CoA) ⇌ 3-Oxooctanoyl-CoA + CoA  (cytosol)
   Genes: Z3605 or Z5366

27. 3-hydroxyacyl-CoA dehydrogenase (3-oxooctanoyl-CoA), EC 1.1.1.211, 1.1.1.35
   3-Oxooctanoyl-CoA + H+ + NADH ⇌ (S)-3-Hydroxyoctanoyl-CoA + NAD+  (cytosol)
   Genes: Z5367 or Z3604

28. 3 hydroxyacyl CoA dehydrogenase 3 oxooctanoyl CoA, EC 1.1.1.211, 1.1.1.35
   (S)-3-Hydroxyoctanoyl-CoA + NAD+ → 3-Oxooctanoyl-CoA + H+ + NADH  (cytosol)
   Genes: Z3604 or Z5367

29. acetyl-CoA C-acyltransferase (octanoyl-CoA) (r), EC 2.3.1.16, 2.3.1.9
   Acetyl-CoA + Octanoyl-CoA (n-C8:0CoA) ⇌ 3-Oxodecanoyl-CoA + CoA  (cytosol)
   Genes: Z3605 or Z5366

30. 3-hydroxyacyl-CoA dehydrogenase (3-oxodecanoyl-CoA), EC 1.1.1.211, 1.1.1.35
   3-Oxodecanoyl-CoA + H+ + NADH ⇌ (S)-3-Hydroxydecanoyl-CoA + NAD+  (cytosol)
   Genes: Z5367 or Z3604

31. 3 hydroxyacyl CoA dehydrogenase 3 oxodecanoyl CoA, EC 1.1.1.211, 1.1.1.35
   (S)-3-Hydroxydecanoyl-CoA + NAD+ → 3-Oxodecanoyl-CoA + H+ + NADH  (cytosol)
   Genes: Z5367 or Z3604

32. acetyl-CoA C-acyltransferase (decanoyl-CoA) (r), EC 2.3.1.9
   Acetyl-CoA + Decanoyl-CoA (n-C10:0CoA) ⇌ 3-Oxododecanoyl-CoA + CoA  (cytosol)
   Genes: Z3605 or Z5366

33. 3-hydroxyacyl-CoA dehydrogenase (3-oxododecanoyl-CoA), EC 1.1.1.211, 1.1.1.35
   3-Oxododecanoyl-CoA + H+ + NADH ⇌ (S)-3-Hydroxydodecanoyl-CoA + NAD+  (cytosol)
   Genes: Z5367 or Z3604

34. 3 hydroxyacyl CoA dehydrogenase 3 oxododecanoyl CoA, EC 1.1.1.211, 1.1.1.35
   (S)-3-Hydroxydodecanoyl-CoA + NAD+ → 3-Oxododecanoyl-CoA + H+ + NADH  (cytosol)
   Genes: Z5367 or Z3604

35. acetyl-CoA C-acyltransferase (dodecanoyl-CoA) (r), EC 2.3.1.16, 2.3.1.9
   Acetyl-CoA + Dodecanoyl-CoA (n-C12:0CoA) ⇌ 3-Oxotetradecanoyl-CoA + CoA  (cytosol)
   Genes: Z3605 or Z5366

36. 3-hydroxyacyl-CoA dehydrogenase (3-oxotetradecanoyl-CoA), EC 1.1.1.211, 1.1.1.35
   3-Oxotetradecanoyl-CoA + H+ + NADH ⇌ (S)-3-Hydroxytetradecanoyl-CoA + NAD+  (cytosol)
   Genes: Z5367 or Z3604

37. 3 hydroxyacyl CoA dehydrogenase 3 oxotetradecanoyl CoA, EC 1.1.1.211, 1.1.1.35
   (S)-3-Hydroxytetradecanoyl-CoA + NAD+ → 3-Oxotetradecanoyl-CoA + H+ + NADH  (cytosol)
   Genes: Z5367 or Z3604

38. acetyl-CoA C-acyltransferase (tetradecanoyl-CoA) (r), EC 2.3.1.155, 2.3.1.16, 2.3.1.9
   Acetyl-CoA + Tetradecanoyl-CoA (n-C14:0CoA) ⇌ 3-Oxohexadecanoyl-CoA + CoA  (cytosol)
   Genes: Z3605 or Z5366

39. 3-hydroxyacyl-CoA dehydrogenase (3-oxohexadecanoyl-CoA), EC 1.1.1.211, 1.1.1.35
   3-Oxohexadecanoyl-CoA + H+ + NADH ⇌ (S)-3-Hydroxyhexadecanoyl-CoA + NAD+  (cytosol)
   Genes: Z5367 or Z3604

40. 3 hydroxyacyl CoA dehydrogenase 3 oxohexadecanoyl CoA, EC 1.1.1.211, 1.1.1.35
   (S)-3-Hydroxyhexadecanoyl-CoA + NAD+ → 3-Oxohexadecanoyl-CoA + H+ + NADH  (cytosol)
   Genes: Z5367 or Z3604

41. acetyl-CoA acyltransferase (hexadecanoyl-CoA), (r)
   3-Oxooctadecanoyl-CoA + CoA ⇌ Acetyl-CoA + Palmitoyl-CoA (n-C16:0CoA)  (cytosol)
   Genes: Z3605 or Z5366

42. acetyl-CoA carboxylase, EC 6.4.1.2
   Acetyl-CoA + ATP + Bicarbonate → ADP + H+ + Malonyl-CoA + Phosphate  (cytosol)
   Genes: Z0197 and Z3578 and Z4615 and Z4616

43. Malonyl-CoA-ACP transacylase, EC 2.3.1.-, 2.3.1.0, 2.3.1.39
   acyl carrier protein + Malonyl-CoA ⇌ CoA + Malonyl-[acyl-carrier protein]  (cytosol)
   Genes: Z1733 and Z1731

44. beta-ketoacyl-ACP synthase, EC 2.3.1.-, 2.3.1.179, 2.3.1.180
   Acetyl-ACP + H+ + Malonyl-[acyl-carrier protein] → acyl carrier protein + Acetoacetyl-ACP + CO2  (cytosol)
   Genes: Z3586 or Z1734

45. Acetyl-CoA ACP transacylase, EC 2.3.1.-, 2.3.1.179, 2.3.1.180
   acyl carrier protein + Acetyl-CoA ⇌ Acetyl-ACP + CoA  (cytosol)
   Genes: Z1733 and Z1730

46. beta-ketoacyl-ACP synthase (2), EC 2.3.1.180
   Acetyl-CoA + H+ + Malonyl-[acyl-carrier protein] → Acetoacetyl-ACP + CO2 + CoA  (cytosol)
   Genes: Z1730

47. Malonyl-ACP decarboxylase, EC 2.3.1, 4.1.1.87
   H+ + Malonyl-[acyl-carrier protein] → Acetyl-ACP + CO2  (cytosol)
   Genes: Z3586

48. 3-hydroxyacyl-CoA dehydrogenase (3-oxooctadecanoyl-CoA), peroxisomal, EC 1.1.1.35
   3-Oxooctadecanoyl-CoA + H+ + NADH ⇌ (S)-3-Hydroxyoctadecanoyl-CoA + NAD+  (cytosol)
   Genes: Z5367 or Z3604

49. 3 hydroxyacyl CoA dehydrogenase 3 oxooctadecanoyl CoA, EC 1.1.1.35
   (S)-3-Hydroxyoctadecanoyl-CoA + NAD+ → 3-Oxooctadecanoyl-CoA + H+ + NADH  (cytosol)
   Genes: Z5367 or Z3604

Genes: Z3605, Z5366, Z0197, Z3578, Z4615, Z4616, Z0278, Z1733, Z1730, Z5367, Z3604, Z3586, Z1734, Z1731